Group 10 secretory phospholipase A2 (gene PLA2G10, UniProt O15496, HMDBP00063, locus 16p13.1-p12); also called GX sPLA2, Group X secretory phospholipase A2, Phosphatidylcholine 2-acylhydrolase 10, sPLA2-X (part 1 of 11)

Organism: Homo sapiens
EC: 3.1.1.4
Location: Secreted
General function: Involved in phospholipase A2 activity
Specific function: PA2 catalyzes the calcium-dependent hydrolysis of the 2-acyl groups in 3-sn-phosphoglycerides. Has a powerful potency for releasing arachidonic acid from cell membrane phospholipids. Prefers phosphatidylethanolamine and phosphatidylcholine liposomes to those of phosphatidylserine.
Domains: Phospholip_A2_1 (PF00068)

Reactions
Phosphatidylcholine + Water = 1-acylglycerophosphocholine + a carboxylate (experimental data)
Phosphatidylcholine + Water = 1-Acyl-sn-glycero-3-phosphocholine + Fatty acid (experimental data; R01315)
Phosphatidylcholine + Water = 1-Acyl-sn-glycero-3-phosphocholine + Arachidonic acid (experimental data; R01317)
Phosphatidylethanolamine + Water = 1-Acyl-sn-glycero-3-phosphoethanolamine + Fatty acid (experimental data; R02053)
Phosphatidylcholine + Water = 1-Acyl-sn-glycero-3-phosphocholine + Linoleic acid (experimental data; R07064)
O-1-Alk-1-enyl-2-acyl-sn-glycero-3-phosphoethanolamine + Water = 1-(1-Alkenyl)-sn-glycero-3-phosphoethanolamine + Carboxylate (experimental data; R07379)
1-Radyl-2-acyl-sn-glycero-3-phosphocholine + Water = 1-Organyl-2-lyso-sn-glycero-3-phosphocholine + Carboxylate (experimental data; R07387)
Phosphatidylcholine + Water = 1-Acyl-sn-glycero-3-phosphocholine + alpha-Linolenic acid (experimental data; R07859)

Pathways
alpha-Linolenic acid metabolism (map00592); Arachidonic acid metabolism (map00590); Ether lipid metabolism (map00565); Fat digestion and absorption (map04975); Glycerophospholipid metabolism (map00564); Linoleic acid metabolism (map00591); Pancreatic secretion (map04972); Vascular smooth muscle contraction (map04270)

Associated metabolites
PC(16:0/16:0); PC(18:1(9Z)/18:1(9Z)); PC(14:0/14:0); PC(14:0/14:1(9Z)); PC(14:0/15:0); PC(14:0/16:0); PC(14:0/16:1(9Z)); PC(14:0/18:0); PC(14:0/18:1(11Z)); PC(14:0/18:1(9Z)); PC(14:0/18:2(9Z,12Z)); PC(14:0/18:3(6Z,9Z,12Z)); PC(14:0/18:3(9Z,12Z,15Z)); PC(14:0/18:4(6Z,9Z,12Z,15Z)); PC(14:0/20:0); PC(14:0/20:1(11Z)); PC(14:0/20:2(11Z,14Z)); PC(14:0/20:3(5Z,8Z,11Z)); PC(14:0/20:3(8Z,11Z,14Z)); PC(14:0/20:4(5Z,8Z,11Z,14Z)); PC(14:0/20:4(8Z,11Z,14Z,17Z)); PC(14:0/20:5(5Z,8Z,11Z,14Z,17Z)); PC(14:0/22:0); PC(14:0/22:1(13Z)); PC(14:0/22:2(13Z,16Z)); PC(14:0/22:4(7Z,10Z,13Z,16Z)); PC(14:0/22:5(4Z,7Z,10Z,13Z,16Z)); PC(14:0/22:5(7Z,10Z,13Z,16Z,19Z)); PC(14:0/22:6(4Z,7Z,10Z,13Z,16Z,19Z)); PC(14:0/24:0); PC(14:0/24:1(15Z)); PC(14:0/P-16:0); PC(14:0/P-18:0); PC(14:0/P-18:1(11Z)); PC(14:0/P-18:1(9Z)); PC(14:1(9Z)/14:0); PC(14:1(9Z)/14:1(9Z)); PC(14:1(9Z)/15:0); PC(14:1(9Z)/16:0); PC(14:1(9Z)/16:1(9Z)); PC(14:1(9Z)/18:0); PC(14:1(9Z)/18:1(11Z)); PC(14:1(9Z)/18:1(9Z)); PC(14:1(9Z)/18:2(9Z,12Z)); PC(14:1(9Z)/18:3(6Z,9Z,12Z)); PC(14:1(9Z)/18:3(9Z,12Z,15Z)); PC(14:1(9Z)/18:4(6Z,9Z,12Z,15Z)); PC(14:1(9Z)/20:0); PC(14:1(9Z)/20:1(11Z)); PC(14:1(9Z)/20:2(11Z,14Z)); PC(14:1(9Z)/20:3(5Z,8Z,11Z)); PC(14:1(9Z)/20:3(8Z,11Z,14Z)); PC(14:1(9Z)/20:4(5Z,8Z,11Z,14Z)); PC(14:1(9Z)/20:4(8Z,11Z,14Z,17Z)); PC(14:1(9Z)/20:5(5Z,8Z,11Z,14Z,17Z)); PC(14:1(9Z)/22:0); PC(14:1(9Z)/22:1(13Z)); PC(14:1(9Z)/22:2(13Z,16Z)); PC(14:1(9Z)/22:4(7Z,10Z,13Z,16Z)); PC(14:1(9Z)/22:5(4Z,7Z,10Z,13Z,16Z)); PC(14:1(9Z)/22:5(7Z,10Z,13Z,16Z,19Z)); PC(14:1(9Z)/22:6(4Z,7Z,10Z,13Z,16Z,19Z)); PC(14:1(9Z)/24:0); PC(14:1(9Z)/24:1(15Z)); PC(14:1(9Z)/P-16:0); PC(14:1(9Z)/P-18:0); PC(14:1(9Z)/P-18:1(11Z)); PC(14:1(9Z)/P-18:1(9Z)); PC(15:0/14:0); PC(15:0/14:1(9Z)); PC(15:0/15:0); PC(15:0/16:0); PC(15:0/16:1(9Z)); PC(15:0/18:0); PC(15:0/18:1(11Z)); PC(15:0/18:1(9Z)); PC(15:0/18:2(9Z,12Z)); PC(15:0/18:3(6Z,9Z,12Z)); PC(15:0/18:3(9Z,12Z,15Z)); PC(15:0/18:4(6Z,9Z,12Z,15Z)); PC(15:0/20:0); PC(15:0/20:1(11Z)); PC(15:0/20:2(11Z,14Z)); PC(15:0/20:3(5Z,8Z,11Z)); PC(15:0/20:3(8Z,11Z,14Z)); PC(15:0/20:4(5Z,8Z,11Z,14Z)); PC(15:0/20:4(8Z,11Z,14Z,17Z)); PC(15:0/20:5(5Z,8Z,11Z,14Z,17Z)); PC(15:0/22:1(13Z)); PC(15:0/22:0); PC(15:0/22:2(13Z,16Z)); PC(15:0/22:4(7Z,10Z,13Z,16Z)); PC(15:0/22:5(4Z,7Z,10Z,13Z,16Z)); PC(15:0/22:5(7Z,10Z,13Z,16Z,19Z)); PC(15:0/22:6(4Z,7Z,10Z,13Z,16Z,19Z)); PC(15:0/24:0); PC(15:0/24:1(15Z)); PC(15:0/P-16:0); PC(15:0/P-18:0); PC(15:0/P-18:1(11Z)); PC(15:0/P-18:1(9Z)); PC(16:0/14:0); PC(16:0/14:1(9Z)); PC(16:0/15:0); PC(16:0/16:1(9Z)); PC(16:0/18:0); PC(16:0/18:1(11Z)); PC(16:0/18:1(9Z)); PC(16:0/18:2(9Z,12Z)); PC(16:0/18:3(6Z,9Z,12Z)); PC(16:0/18:3(9Z,12Z,15Z)); PC(16:0/18:4(6Z,9Z,12Z,15Z)); PC(16:0/20:0); PC(16:0/20:1(11Z)); PC(16:0/20:2(11Z,14Z)); PC(16:0/20:3(5Z,8Z,11Z)); PC(16:0/20:3(8Z,11Z,14Z)); PC(16:0/20:4(5Z,8Z,11Z,14Z)); PC(16:0/20:4(8Z,11Z,14Z,17Z)); PC(16:0/20:5(5Z,8Z,11Z,14Z,17Z)); PC(16:0/22:0); PC(16:0/22:1(13Z)); PC(16:0/22:2(13Z,16Z)); PC(16:0/22:4(7Z,10Z,13Z,16Z)); PC(16:0/22:5(4Z,7Z,10Z,13Z,16Z)); PC(16:0/22:5(7Z,10Z,13Z,16Z,19Z)); PC(16:0/22:6(4Z,7Z,10Z,13Z,16Z,19Z)); PC(16:0/24:0); PC(16:0/24:1(15Z)); PC(16:0/P-16:0); PC(16:0/P-18:0); PC(16:0/P-18:1(11Z)); PC(16:0/P-18:1(9Z)); PC(16:1(9Z)/14:0); PC(16:1(9Z)/14:1(9Z)); PC(16:1(9Z)/15:0); PC(16:1(9Z)/16:0); PC(16:1(9Z)/16:1(9Z)); PC(16:1(9Z)/18:0); PC(16:1(9Z)/18:1(11Z)); PC(16:1(9Z)/18:1(9Z)); PC(16:1(9Z)/18:2(9Z,12Z)); PC(16:1(9Z)/18:3(6Z,9Z,12Z)); PC(16:1(9Z)/18:3(9Z,12Z,15Z)); PC(16:1(9Z)/18:4(6Z,9Z,12Z,15Z)); PC(16:1(9Z)/20:0); PC(16:1(9Z)/20:1(11Z)); PC(16:1(9Z)/20:2(11Z,14Z)); PC(16:1(9Z)/20:3(5Z,8Z,11Z)); PC(16:1(9Z)/20:3(8Z,11Z,14Z)); PC(16:1(9Z)/20:4(5Z,8Z,11Z,14Z)); PC(16:1(9Z)/20:4(8Z,11Z,14Z,17Z)); PC(16:1(9Z)/20:5(5Z,8Z,11Z,14Z,17Z)); PC(16:1(9Z)/22:0); PC(16:1(9Z)/22:1(13Z)); PC(16:1(9Z)/22:2(13Z,16Z)); PC(16:1(9Z)/22:4(7Z,10Z,13Z,16Z)); PC(16:1(9Z)/22:5(4Z,7Z,10Z,13Z,16Z)); PC(16:1(9Z)/22:6(4Z,7Z,10Z,13Z,16Z,19Z)); PC(16:1(9Z)/22:5(7Z,10Z,13Z,16Z,19Z)); PC(16:1(9Z)/24:0); PC(16:1(9Z)/24:1(15Z)); PC(16:1(9Z)/P-16:0); PC(16:1(9Z)/P-18:0); PC(16:1(9Z)/P-18:1(11Z)); PC(16:1(9Z)/P-18:1(9Z)); PC(18:0/14:0); PC(18:0/14:1(9Z)); PC(18:0/15:0); PC(18:0/16:0); PC(18:0/16:1(9Z)); PC(18:0/18:0); PC(18:0/18:1(11Z)); PC(18:0/18:1(9Z)); PC(18:0/18:2(9Z,12Z)); PC(18:0/18:3(6Z,9Z,12Z)); PC(18:0/18:3(9Z,12Z,15Z)); PC(18:0/18:4(6Z,9Z,12Z,15Z)); PC(18:0/20:0); PC(18:0/20:1(11Z)); PC(18:0/20:2(11Z,14Z)); PC(18:0/20:3(5Z,8Z,11Z)); PC(18:0/20:3(8Z,11Z,14Z)); PC(18:0/20:4(5Z,8Z,11Z,14Z)); PC(18:0/20:4(8Z,11Z,14Z,17Z)); PC(18:0/20:5(5Z,8Z,11Z,14Z,17Z)); PC(18:0/22:0); PC(18:0/22:1(13Z)); PC(18:0/22:2(13Z,16Z)); PC(18:0/22:4(7Z,10Z,13Z,16Z)); PC(18:0/22:5(4Z,7Z,10Z,13Z,16Z)); PC(18:0/22:5(7Z,10Z,13Z,16Z,19Z)); PC(18:0/22:6(4Z,7Z,10Z,13Z,16Z,19Z)); PC(18:0/24:0); PC(18:0/24:1(15Z)); PC(18:0/P-16:0); PC(18:0/P-18:0); PC(18:0/P-18:1(11Z)); PC(18:0/P-18:1(9Z)); PC(18:1(11Z)/14:0); PC(18:1(11Z)/14:1(9Z)); PC(18:1(11Z)/15:0); PC(18:1(11Z)/16:0); PC(18:1(11Z)/16:1(9Z)); PC(18:1(11Z)/18:0); PC(18:1(11Z)/18:1(11Z)); PC(18:1(11Z)/18:1(9Z)); PC(18:1(11Z)/18:2(9Z,12Z)); PC(18:1(11Z)/18:3(6Z,9Z,12Z)); PC(18:1(11Z)/18:3(9Z,12Z,15Z)); PC(18:1(11Z)/18:4(6Z,9Z,12Z,15Z)); PC(18:1(11Z)/20:0); PC(18:1(11Z)/20:1(11Z)); PC(18:1(11Z)/20:2(11Z,14Z)); PC(18:1(11Z)/20:3(5Z,8Z,11Z)); PC(18:1(11Z)/20:3(8Z,11Z,14Z)); PC(18:1(11Z)/20:4(5Z,8Z,11Z,14Z)); PC(18:1(11Z)/20:4(8Z,11Z,14Z,17Z)); PC(18:1(11Z)/20:5(5Z,8Z,11Z,14Z,17Z)); PC(18:1(11Z)/22:0); PC(18:1(11Z)/22:1(13Z)); PC(18:1(11Z)/22:2(13Z,16Z)); PC(18:1(11Z)/22:4(7Z,10Z,13Z,16Z)); PC(18:1(11Z)/22:5(4Z,7Z,10Z,13Z,16Z)); PC(18:1(11Z)/22:5(7Z,10Z,13Z,16Z,19Z)); PC(18:1(11Z)/22:6(4Z,7Z,10Z,13Z,16Z,19Z)); PC(18:1(11Z)/24:0); PC(18:1(11Z)/24:1(15Z)); PC(18:1(11Z)/P-16:0); PC(18:1(11Z)/P-18:0); PC(18:1(11Z)/P-18:1(11Z)); PC(18:1(11Z)/P-18:1(9Z)); PC(18:1(9Z)/14:0); PC(18:1(9Z)/14:1(9Z)); PC(18:1(9Z)/15:0); PC(18:1(9Z)/16:0); PC(18:1(9Z)/16:1(9Z)); PC(18:1(9Z)/18:0); PC(18:1(9Z)/18:1(11Z)); PC(18:1(9Z)/18:2(9Z,12Z)); PC(18:1(9Z)/18:3(6Z,9Z,12Z)); PC(18:1(9Z)/18:3(9Z,12Z,15Z)); PC(18:1(9Z)/18:4(6Z,9Z,12Z,15Z)); PC(18:1(9Z)/20:0); PC(18:1(9Z)/20:1(11Z)); PC(18:1(9Z)/20:2(11Z,14Z)); PC(18:1(9Z)/20:3(5Z,8Z,11Z)); PC(18:1(9Z)/20:3(8Z,11Z,14Z)); PC(18:1(9Z)/20:4(5Z,8Z,11Z,14Z)); PC(18:1(9Z)/20:4(8Z,11Z,14Z,17Z)); PC(18:1(9Z)/20:5(5Z,8Z,11Z,14Z,17Z)); PC(18:1(9Z)/22:0); PC(18:1(9Z)/22:1(13Z)); PC(18:1(9Z)/22:2(13Z,16Z)); PC(18:1(9Z)/22:4(7Z,10Z,13Z,16Z)); PC(18:1(9Z)/22:5(4Z,7Z,10Z,13Z,16Z)); PC(18:1(9Z)/22:5(7Z,10Z,13Z,16Z,19Z)); PC(18:1(9Z)/22:6(4Z,7Z,10Z,13Z,16Z,19Z)); PC(18:1(9Z)/24:0); PC(18:1(9Z)/24:1(15Z)); PC(18:1(9Z)/P-16:0); PC(18:1(9Z)/P-18:0); PC(18:1(9Z)/P-18:1(11Z)); PC(18:1(9Z)/P-18:1(9Z)); PC(18:2(9Z,12Z)/14:0); PC(18:2(9Z,12Z)/14:1(9Z)); PC(18:2(9Z,12Z)/15:0); PC(18:2(9Z,12Z)/16:0); PC(18:2(9Z,12Z)/16:1(9Z)); PC(18:2(9Z,12Z)/18:0); PC(18:2(9Z,12Z)/18:1(11Z)); PC(18:2(9Z,12Z)/18:1(9Z)); PC(18:2(9Z,12Z)/18:2(9Z,12Z)); PC(18:2(9Z,12Z)/20:3(5Z,8Z,11Z)); PC(18:2(9Z,12Z)/18:3(6Z,9Z,12Z)); PC(18:2(9Z,12Z)/18:3(9Z,12Z,15Z)); PC(18:2(9Z,12Z)/18:4(6Z,9Z,12Z,15Z)); PC(18:2(9Z,12Z)/20:0); PC(18:2(9Z,12Z)/20:1(11Z)); PC(18:2(9Z,12Z)/20:2(11Z,14Z)); PC(18:2(9Z,12Z)/20:3(8Z,11Z,14Z)); PC(18:2(9Z,12Z)/20:4(5Z,8Z,11Z,14Z)); PC(18:2(9Z,12Z)/20:4(8Z,11Z,14Z,17Z)); PC(18:2(9Z,12Z)/20:5(5Z,8Z,11Z,14Z,17Z)); PC(18:2(9Z,12Z)/22:0); PC(18:2(9Z,12Z)/22:1(13Z)); PC(18:2(9Z,12Z)/22:2(13Z,16Z)); PC(18:2(9Z,12Z)/22:4(7Z,10Z,13Z,16Z)); PC(18:2(9Z,12Z)/22:5(4Z,7Z,10Z,13Z,16Z)); PC(18:2(9Z,12Z)/22:5(7Z,10Z,13Z,16Z,19Z)); PC(18:2(9Z,12Z)/22:6(4Z,7Z,10Z,13Z,16Z,19Z)); PC(18:2(9Z,12Z)/24:0); PC(18:2(9Z,12Z)/24:1(15Z)); PC(18:2(9Z,12Z)/P-16:0); PC(18:2(9Z,12Z)/P-18:0); PC(18:2(9Z,12Z)/P-18:1(11Z)); PC(18:2(9Z,12Z)/P-18:1(9Z)); PC(18:3(6Z,9Z,12Z)/14:0); PC(18:3(6Z,9Z,12Z)/14:1(9Z)); PC(18:3(6Z,9Z,12Z)/15:0); PC(18:3(6Z,9Z,12Z)/16:0); PC(18:3(6Z,9Z,12Z)/16:1(9Z)); PC(18:3(6Z,9Z,12Z)/18:0); PC(18:3(6Z,9Z,12Z)/18:1(11Z)); PC(18:3(6Z,9Z,12Z)/18:1(9Z)); PC(18:3(6Z,9Z,12Z)/18:2(9Z,12Z)); PC(18:3(6Z,9Z,12Z)/18:3(6Z,9Z,12Z)); PC(18:3(6Z,9Z,12Z)/18:3(9Z,12Z,15Z)); PC(18:3(6Z,9Z,12Z)/18:4(6Z,9Z,12Z,15Z)); PC(18:3(6Z,9Z,12Z)/20:0); PC(18:3(6Z,9Z,12Z)/20:1(11Z)); PC(18:3(6Z,9Z,12Z)/20:2(11Z,14Z)); PC(18:3(6Z,9Z,12Z)/20:3(5Z,8Z,11Z)); PC(18:3(6Z,9Z,12Z)/20:3(8Z,11Z,14Z)); PC(18:3(6Z,9Z,12Z)/20:4(5Z,8Z,11Z,14Z)); PC(18:3(6Z,9Z,12Z)/20:4(8Z,11Z,14Z,17Z)); PC(18:3(6Z,9Z,12Z)/20:5(5Z,8Z,11Z,14Z,17Z)); PC(18:3(6Z,9Z,12Z)/22:0); PC(18:3(6Z,9Z,12Z)/22:1(13Z)); PC(18:3(6Z,9Z,12Z)/22:2(13Z,16Z)); PC(18:3(6Z,9Z,12Z)/22:4(7Z,10Z,13Z,16Z)); PC(18:3(6Z,9Z,12Z)/22:5(4Z,7Z,10Z,13Z,16Z)); PC(18:3(6Z,9Z,12Z)/22:5(7Z,10Z,13Z,16Z,19Z)); PC(18:3(6Z,9Z,12Z)/22:6(4Z,7Z,10Z,13Z,16Z,19Z)); PC(18:3(6Z,9Z,12Z)/24:0); PC(18:3(6Z,9Z,12Z)/24:1(15Z)); PC(18:3(6Z,9Z,12Z)/P-16:0); PC(18:3(6Z,9Z,12Z)/P-18:0); PC(18:3(6Z,9Z,12Z)/P-18:1(11Z)); PC(18:3(6Z,9Z,12Z)/P-18:1(9Z)); PC(18:3(9Z,12Z,15Z)/14:0); PC(18:3(9Z,12Z,15Z)/14:1(9Z)); PC(18:3(9Z,12Z,15Z)/15:0); PC(18:3(9Z,12Z,15Z)/16:0); PC(18:3(9Z,12Z,15Z)/16:1(9Z)); PC(18:3(9Z,12Z,15Z)/18:0); PC(18:3(9Z,12Z,15Z)/18:1(11Z)); PC(18:3(9Z,12Z,15Z)/18:1(9Z)); PC(18:3(9Z,12Z,15Z)/18:2(9Z,12Z)); PC(18:3(9Z,12Z,15Z)/18:3(6Z,9Z,12Z)); PC(18:3(9Z,12Z,15Z)/18:3(9Z,12Z,15Z)); PC(18:3(9Z,12Z,15Z)/18:4(6Z,9Z,12Z,15Z)); PC(18:3(9Z,12Z,15Z)/20:0); PC(18:3(9Z,12Z,15Z)/20:1(11Z)); PC(18:3(9Z,12Z,15Z)/20:2(11Z,14Z)); PC(18:3(9Z,12Z,15Z)/20:3(5Z,8Z,11Z)); PC(18:3(9Z,12Z,15Z)/20:3(8Z,11Z,14Z)); PC(18:3(9Z,12Z,15Z)/20:4(5Z,8Z,11Z,14Z)); PC(18:3(9Z,12Z,15Z)/20:4(8Z,11Z,14Z,17Z)); PC(18:3(9Z,12Z,15Z)/20:5(5Z,8Z,11Z,14Z,17Z)); PC(18:3(9Z,12Z,15Z)/22:0); PC(18:3(9Z,12Z,15Z)/22:1(13Z)); PC(18:3(9Z,12Z,15Z)/22:2(13Z,16Z)); PC(18:3(9Z,12Z,15Z)/22:4(7Z,10Z,13Z,16Z)); PC(18:3(9Z,12Z,15Z)/22:5(4Z,7Z,10Z,13Z,16Z)); PC(18:3(9Z,12Z,15Z)/22:5(7Z,10Z,13Z,16Z,19Z)); PC(18:3(9Z,12Z,15Z)/22:6(4Z,7Z,10Z,13Z,16Z,19Z)); PC(18:3(9Z,12Z,15Z)/24:0); PC(18:3(9Z,12Z,15Z)/24:1(15Z)); PC(18:3(9Z,12Z,15Z)/P-16:0); PC(18:3(9Z,12Z,15Z)/P-18:0); PC(18:3(9Z,12Z,15Z)/P-18:1(11Z)); PC(18:3(9Z,12Z,15Z)/P-18:1(9Z)); PC(18:4(6Z,9Z,12Z,15Z)/14:0); PC(18:4(6Z,9Z,12Z,15Z)/14:1(9Z)); PC(18:4(6Z,9Z,12Z,15Z)/15:0); PC(18:4(6Z,9Z,12Z,15Z)/16:0); PC(18:4(6Z,9Z,12Z,15Z)/16:1(9Z)); PC(18:4(6Z,9Z,12Z,15Z)/18:0); PC(18:4(6Z,9Z,12Z,15Z)/18:1(11Z)); PC(18:4(6Z,9Z,12Z,15Z)/18:1(9Z)); PC(18:4(6Z,9Z,12Z,15Z)/18:2(9Z,12Z)); PC(18:4(6Z,9Z,12Z,15Z)/18:3(6Z,9Z,12Z)); PC(18:4(6Z,9Z,12Z,15Z)/18:3(9Z,12Z,15Z)); PC(18:4(6Z,9Z,12Z,15Z)/18:4(6Z,9Z,12Z,15Z)); PC(18:4(6Z,9Z,12Z,15Z)/20:0); PC(18:4(6Z,9Z,12Z,15Z)/20:1(11Z)); PC(18:4(6Z,9Z,12Z,15Z)/20:2(11Z,14Z)); PC(18:4(6Z,9Z,12Z,15Z)/20:3(5Z,8Z,11Z)); PC(18:4(6Z,9Z,12Z,15Z)/20:3(8Z,11Z,14Z)); PC(18:4(6Z,9Z,12Z,15Z)/20:4(5Z,8Z,11Z,14Z)); PC(18:4(6Z,9Z,12Z,15Z)/20:4(8Z,11Z,14Z,17Z)); PC(18:4(6Z,9Z,12Z,15Z)/20:5(5Z,8Z,11Z,14Z,17Z)); PC(18:4(6Z,9Z,12Z,15Z)/22:0); PC(18:4(6Z,9Z,12Z,15Z)/22:1(13Z)); PC(18:4(6Z,9Z,12Z,15Z)/22:2(13Z,16Z)); PC(18:4(6Z,9Z,12Z,15Z)/22:4(7Z,10Z,13Z,16Z)); PC(18:4(6Z,9Z,12Z,15Z)/22:5(4Z,7Z,10Z,13Z,16Z)); PC(18:4(6Z,9Z,12Z,15Z)/22:5(7Z,10Z,13Z,16Z,19Z)); PC(18:4(6Z,9Z,12Z,15Z)/22:6(4Z,7Z,10Z,13Z,16Z,19Z)); PC(18:4(6Z,9Z,12Z,15Z)/24:0); PC(18:4(6Z,9Z,12Z,15Z)/24:1(15Z)); PC(18:4(6Z,9Z,12Z,15Z)/P-16:0); PC(18:4(6Z,9Z,12Z,15Z)/P-18:0); PC(18:4(6Z,9Z,12Z,15Z)/P-18:1(11Z)); PC(18:4(6Z,9Z,12Z,15Z)/P-18:1(9Z)); PC(20:0/14:0); PC(20:0/14:1(9Z)); PC(20:0/15:0); PC(20:0/16:0); PC(20:0/16:1(9Z)); PC(20:0/18:0); PC(20:0/18:1(11Z)); PC(20:0/18:1(9Z)); PC(20:0/18:2(9Z,12Z)); PC(20:0/18:3(6Z,9Z,12Z)); PC(20:0/18:3(9Z,12Z,15Z)); PC(20:0/18:4(6Z,9Z,12Z,15Z)); PC(20:0/20:0); PC(20:0/20:1(11Z)); PC(20:0/20:2(11Z,14Z)); PC(20:0/20:3(5Z,8Z,11Z)); PC(20:0/20:3(8Z,11Z,14Z)); PC(20:0/20:4(5Z,8Z,11Z,14Z)); PC(20:0/20:4(8Z,11Z,14Z,17Z)); PC(20:0/20:5(5Z,8Z,11Z,14Z,17Z)); PC(20:0/22:0); PC(20:0/22:1(13Z)); PC(20:0/22:2(13Z,16Z)); PC(20:0/22:4(7Z,10Z,13Z,16Z)); PC(20:0/22:5(4Z,7Z,10Z,13Z,16Z)); PC(20:0/22:5(7Z,10Z,13Z,16Z,19Z)); PC(20:0/22:6(4Z,7Z,10Z,13Z,16Z,19Z)); PC(20:0/24:0); PC(20:0/24:1(15Z)); PC(20:0/P-16:0); PC(20:0/P-18:0); PC(20:0/P-18:1(11Z)); PC(20:0/P-18:1(9Z)); PC(20:1(11Z)/14:0); PC(20:1(11Z)/14:1(9Z)); PC(20:1(11Z)/15:0); PC(20:1(11Z)/16:0); PC(20:1(11Z)/16:1(9Z)); PC(20:1(11Z)/18:0); PC(20:1(11Z)/18:1(11Z)); PC(20:1(11Z)/18:1(9Z)); PC(20:1(11Z)/18:2(9Z,12Z)); PC(20:1(11Z)/18:3(6Z,9Z,12Z)); PC(20:1(11Z)/18:3(9Z,12Z,15Z)); PC(20:1(11Z)/18:4(6Z,9Z,12Z,15Z)); PC(20:1(11Z)/20:0); PC(20:1(11Z)/20:1(11Z)); PC(20:1(11Z)/20:2(11Z,14Z)); PC(20:1(11Z)/20:3(5Z,8Z,11Z)); PC(20:1(11Z)/20:3(8Z,11Z,14Z)); PC(20:1(11Z)/20:4(5Z,8Z,11Z,14Z)); PC(20:1(11Z)/20:4(8Z,11Z,14Z,17Z)); PC(20:1(11Z)/20:5(5Z,8Z,11Z,14Z,17Z)); PC(20:1(11Z)/22:0); PC(20:1(11Z)/22:1(13Z)); PC(20:1(11Z)/22:2(13Z,16Z)); PC(20:1(11Z)/22:4(7Z,10Z,13Z,16Z)); PC(20:1(11Z)/22:5(4Z,7Z,10Z,13Z,16Z)); PC(20:1(11Z)/22:5(7Z,10Z,13Z,16Z,19Z)); PC(20:1(11Z)/22:6(4Z,7Z,10Z,13Z,16Z,19Z)); PC(20:1(11Z)/24:0); PC(20:1(11Z)/24:1(15Z)); PC(20:1(11Z)/P-16:0); PC(20:1(11Z)/P-18:0); PC(20:1(11Z)/P-18:1(11Z)); PC(20:1(11Z)/P-18:1(9Z)); PC(20:2(11Z,14Z)/14:0); PC(20:2(11Z,14Z)/14:1(9Z)); PC(20:2(11Z,14Z)/15:0); PC(20:2(11Z,14Z)/16:0); PC(20:2(11Z,14Z)/16:1(9Z)); PC(20:2(11Z,14Z)/18:0); PC(20:2(11Z,14Z)/18:1(11Z)); PC(20:2(11Z,14Z)/18:1(9Z)); PC(20:2(11Z,14Z)/18:2(9Z,12Z)); PC(20:2(11Z,14Z)/18:3(6Z,9Z,12Z)); PC(20:2(11Z,14Z)/18:3(9Z,12Z,15Z)); PC(20:2(11Z,14Z)/18:4(6Z,9Z,12Z,15Z)); PC(20:2(11Z,14Z)/20:0); PC(20:2(11Z,14Z)/20:1(11Z)); PC(20:2(11Z,14Z)/20:2(11Z,14Z)); PC(20:2(11Z,14Z)/20:3(5Z,8Z,11Z)); PC(20:2(11Z,14Z)/20:3(8Z,11Z,14Z)); PC(20:2(11Z,14Z)/20:4(5Z,8Z,11Z,14Z)); PC(20:2(11Z,14Z)/20:4(8Z,11Z,14Z,17Z)); PC(20:2(11Z,14Z)/20:5(5Z,8Z,11Z,14Z,17Z)); PC(20:2(11Z,14Z)/22:0); PC(20:2(11Z,14Z)/22:1(13Z)); PC(20:2(11Z,14Z)/22:2(13Z,16Z)); PC(20:2(11Z,14Z)/22:4(7Z,10Z,13Z,16Z)); PC(20:2(11Z,14Z)/22:5(4Z,7Z,10Z,13Z,16Z)); PC(20:2(11Z,14Z)/22:5(7Z,10Z,13Z,16Z,19Z)); PC(20:2(11Z,14Z)/22:6(4Z,7Z,10Z,13Z,16Z,19Z)); PC(20:2(11Z,14Z)/24:0); PC(20:2(11Z,14Z)/24:1(15Z)); PC(20:2(11Z,14Z)/P-16:0); PC(20:2(11Z,14Z)/P-18:0); PC(20:2(11Z,14Z)/P-18:1(11Z)); PC(20:2(11Z,14Z)/P-18:1(9Z)); PC(20:3(5Z,8Z,11Z)/14:0); PC(20:3(5Z,8Z,11Z)/14:1(9Z)); PC(20:3(5Z,8Z,11Z)/15:0); PC(20:3(5Z,8Z,11Z)/16:0); PC(20:3(5Z,8Z,11Z)/16:1(9Z)); PC(20:3(5Z,8Z,11Z)/18:0); PC(20:3(5Z,8Z,11Z)/18:1(11Z)); PC(20:3(5Z,8Z,11Z)/18:1(9Z)); PC(20:3(5Z,8Z,11Z)/18:2(9Z,12Z)); PC(20:3(5Z,8Z,11Z)/18:3(6Z,9Z,12Z)); PC(20:3(5Z,8Z,11Z)/18:3(9Z,12Z,15Z)); PC(20:3(5Z,8Z,11Z)/18:4(6Z,9Z,12Z,15Z)); PC(20:3(5Z,8Z,11Z)/20:0); PC(20:3(5Z,8Z,11Z)/20:1(11Z)); PC(20:3(5Z,8Z,11Z)/20:2(11Z,14Z)); PC(20:3(5Z,8Z,11Z)/20:3(5Z,8Z,11Z)); PC(20:3(5Z,8Z,11Z)/20:3(8Z,11Z,14Z)); PC(20:3(5Z,8Z,11Z)/20:4(5Z,8Z,11Z,14Z)); PC(20:3(5Z,8Z,11Z)/20:4(8Z,11Z,14Z,17Z)); PC(20:3(5Z,8Z,11Z)/20:5(5Z,8Z,11Z,14Z,17Z)); PC(20:3(5Z,8Z,11Z)/22:0); PC(20:3(5Z,8Z,11Z)/22:1(13Z)); PC(20:3(5Z,8Z,11Z)/22:2(13Z,16Z)); PC(20:3(5Z,8Z,11Z)/22:4(7Z,10Z,13Z,16Z)); PC(20:3(5Z,8Z,11Z)/22:5(4Z,7Z,10Z,13Z,16Z)); PC(20:3(5Z,8Z,11Z)/22:5(7Z,10Z,13Z,16Z,19Z)); PC(20:3(5Z,8Z,11Z)/22:6(4Z,7Z,10Z,13Z,16Z,19Z)); PC(20:3(5Z,8Z,11Z)/24:0); PC(20:3(5Z,8Z,11Z)/24:1(15Z)); PC(20:3(5Z,8Z,11Z)/P-16:0); PC(20:3(5Z,8Z,11Z)/P-18:0); PC(20:3(5Z,8Z,11Z)/P-18:1(11Z)); PC(20:3(5Z,8Z,11Z)/P-18:1(9Z)); PC(20:3(8Z,11Z,14Z)/14:0); PC(20:3(8Z,11Z,14Z)/14:1(9Z)); PC(20:3(8Z,11Z,14Z)/15:0); PC(20:3(8Z,11Z,14Z)/16:0); PC(20:3(8Z,11Z,14Z)/16:1(9Z)); PC(20:3(8Z,11Z,14Z)/18:0); PC(20:3(8Z,11Z,14Z)/18:1(11Z)); PC(20:3(8Z,11Z,14Z)/18:1(9Z)); PC(20:3(8Z,11Z,14Z)/18:2(9Z,12Z)); PC(20:3(8Z,11Z,14Z)/18:3(6Z,9Z,12Z)); PC(20:3(8Z,11Z,14Z)/18:3(9Z,12Z,15Z)); PC(20:3(8Z,11Z,14Z)/18:4(6Z,9Z,12Z,15Z)); PC(20:3(8Z,11Z,14Z)/20:0); PC(20:3(8Z,11Z,14Z)/20:2(11Z,14Z)); PC(20:3(8Z,11Z,14Z)/20:3(5Z,8Z,11Z)); PC(20:3(8Z,11Z,14Z)/20:3(8Z,11Z,14Z)); PC(20:3(8Z,11Z,14Z)/20:4(5Z,8Z,11Z,14Z)); PC(20:3(8Z,11Z,14Z)/20:4(8Z,11Z,14Z,17Z)); PC(20:3(8Z,11Z,14Z)/20:5(5Z,8Z,11Z,14Z,17Z)); PC(20:3(8Z,11Z,14Z)/22:0); PC(20:3(8Z,11Z,14Z)/22:1(13Z)); PC(20:3(8Z,11Z,14Z)/22:2(13Z,16Z)); PC(20:3(8Z,11Z,14Z)/22:4(7Z,10Z,13Z,16Z)); PC(20:3(8Z,11Z,14Z)/22:5(4Z,7Z,10Z,13Z,16Z)); PC(20:3(8Z,11Z,14Z)/22:5(7Z,10Z,13Z,16Z,19Z)); PC(20:3(8Z,11Z,14Z)/22:6(4Z,7Z,10Z,13Z,16Z,19Z)); PC(20:3(8Z,11Z,14Z)/24:0); PC(20:3(8Z,11Z,14Z)/24:1(15Z)); PC(20:3(8Z,11Z,14Z)/P-16:0); PC(20:3(8Z,11Z,14Z)/P-18:0); PC(20:3(8Z,11Z,14Z)/P-18:1(11Z)); PC(20:3(8Z,11Z,14Z)/P-18:1(9Z)); PC(20:4(5Z,8Z,11Z,14Z)/14:0); PC(20:4(5Z,8Z,11Z,14Z)/14:1(9Z)); PC(20:4(5Z,8Z,11Z,14Z)/15:0); PC(20:4(5Z,8Z,11Z,14Z)/16:0); PC(20:4(5Z,8Z,11Z,14Z)/16:1(9Z)); PC(20:4(5Z,8Z,11Z,14Z)/18:0); PC(20:4(5Z,8Z,11Z,14Z)/18:1(11Z)); PC(20:4(5Z,8Z,11Z,14Z)/18:1(9Z)); PC(20:4(5Z,8Z,11Z,14Z)/18:2(9Z,12Z)); PC(20:4(5Z,8Z,11Z,14Z)/18:3(6Z,9Z,12Z)); PC(20:4(5Z,8Z,11Z,14Z)/18:3(9Z,12Z,15Z)); PC(20:4(5Z,8Z,11Z,14Z)/18:4(6Z,9Z,12Z,15Z)); PC(20:4(5Z,8Z,11Z,14Z)/20:0); PC(20:4(5Z,8Z,11Z,14Z)/20:1(11Z)); PC(20:4(5Z,8Z,11Z,14Z)/20:2(11Z,14Z)); PC(20:4(5Z,8Z,11Z,14Z)/20:3(5Z,8Z,11Z)); PC(20:4(5Z,8Z,11Z,14Z)/20:3(8Z,11Z,14Z)); PC(20:4(5Z,8Z,11Z,14Z)/20:4(5Z,8Z,11Z,14Z)); PC(20:4(5Z,8Z,11Z,14Z)/20:4(8Z,11Z,14Z,17Z)); PC(20:4(5Z,8Z,11Z,14Z)/20:5(5Z,8Z,11Z,14Z,17Z)); PC(20:4(5Z,8Z,11Z,14Z)/22:0); PC(20:4(5Z,8Z,11Z,14Z)/22:1(13Z)); PC(20:4(5Z,8Z,11Z,14Z)/22:2(13Z,16Z)); PC(20:4(5Z,8Z,11Z,14Z)/22:4(7Z,10Z,13Z,16Z)); PC(20:4(5Z,8Z,11Z,14Z)/22:5(4Z,7Z,10Z,13Z,16Z)); PC(20:4(5Z,8Z,11Z,14Z)/22:5(7Z,10Z,13Z,16Z,19Z)); PC(20:4(5Z,8Z,11Z,14Z)/22:6(4Z,7Z,10Z,13Z,16Z,19Z)); PC(20:4(5Z,8Z,11Z,14Z)/24:0); PC(20:4(5Z,8Z,11Z,14Z)/24:1(15Z)); PC(20:4(5Z,8Z,11Z,14Z)/P-16:0); PC(20:4(5Z,8Z,11Z,14Z)/P-18:0); PC(20:4(5Z,8Z,11Z,14Z)/P-18:1(11Z)); PC(20:4(5Z,8Z,11Z,14Z)/P-18:1(9Z)); PC(20:4(8Z,11Z,14Z,17Z)/14:0); PC(20:4(8Z,11Z,14Z,17Z)/14:1(9Z)); PC(20:4(8Z,11Z,14Z,17Z)/15:0); PC(20:4(8Z,11Z,14Z,17Z)/16:0); PC(20:4(8Z,11Z,14Z,17Z)/16:1(9Z)); PC(20:4(8Z,11Z,14Z,17Z)/18:0); PC(20:4(8Z,11Z,14Z,17Z)/18:1(11Z)); PC(20:4(8Z,11Z,14Z,17Z)/18:1(9Z)); PC(20:4(8Z,11Z,14Z,17Z)/18:2(9Z,12Z)); PC(20:4(8Z,11Z,14Z,17Z)/18:3(6Z,9Z,12Z)); PC(20:4(8Z,11Z,14Z,17Z)/18:3(9Z,12Z,15Z)); PC(20:4(8Z,11Z,14Z,17Z)/18:4(6Z,9Z,12Z,15Z)); PC(20:4(8Z,11Z,14Z,17Z)/20:0); PC(20:4(8Z,11Z,14Z,17Z)/20:1(11Z)); PC(20:4(8Z,11Z,14Z,17Z)/20:2(11Z,14Z)); PC(20:4(8Z,11Z,14Z,17Z)/20:3(5Z,8Z,11Z)); PC(20:4(8Z,11Z,14Z,17Z)/20:3(8Z,11Z,14Z)); PC(20:4(8Z,11Z,14Z,17Z)/20:4(5Z,8Z,11Z,14Z)); PC(20:4(8Z,11Z,14Z,17Z)/20:4(8Z,11Z,14Z,17Z)); PC(20:4(8Z,11Z,14Z,17Z)/20:5(5Z,8Z,11Z,14Z,17Z)); PC(20:4(8Z,11Z,14Z,17Z)/22:0); PC(20:4(8Z,11Z,14Z,17Z)/22:1(13Z)); PC(20:4(8Z,11Z,14Z,17Z)/22:2(13Z,16Z)); PC(20:4(8Z,11Z,14Z,17Z)/22:4(7Z,10Z,13Z,16Z)); PC(20:4(8Z,11Z,14Z,17Z)/22:5(4Z,7Z,10Z,13Z,16Z)); PC(20:4(8Z,11Z,14Z,17Z)/22:5(7Z,10Z,13Z,16Z,19Z)); PC(20:4(8Z,11Z,14Z,17Z)/22:6(4Z,7Z,10Z,13Z,16Z,19Z)); PC(20:4(8Z,11Z,14Z,17Z)/24:0); PC(20:4(8Z,11Z,14Z,17Z)/24:1(15Z)); PC(20:4(8Z,11Z,14Z,17Z)/P-16:0); PC(20:4(8Z,11Z,14Z,17Z)/P-18:0); PC(20:4(8Z,11Z,14Z,17Z)/P-18:1(11Z)); PC(20:4(8Z,11Z,14Z,17Z)/P-18:1(9Z)); PC(20:5(5Z,8Z,11Z,14Z,17Z)/14:0); PC(20:5(5Z,8Z,11Z,14Z,17Z)/14:1(9Z)); PC(20:5(5Z,8Z,11Z,14Z,17Z)/15:0); PC(20:5(5Z,8Z,11Z,14Z,17Z)/16:0); PC(20:5(5Z,8Z,11Z,14Z,17Z)/16:1(9Z)); PC(20:5(5Z,8Z,11Z,14Z,17Z)/18:0); PC(20:5(5Z,8Z,11Z,14Z,17Z)/18:1(11Z)); PC(20:5(5Z,8Z,11Z,14Z,17Z)/18:1(9Z)); PC(20:5(5Z,8Z,11Z,14Z,17Z)/18:2(9Z,12Z)); PC(20:5(5Z,8Z,11Z,14Z,17Z)/18:3(6Z,9Z,12Z)); PC(20:5(5Z,8Z,11Z,14Z,17Z)/18:3(9Z,12Z,15Z)); PC(20:5(5Z,8Z,11Z,14Z,17Z)/18:4(6Z,9Z,12Z,15Z)); PC(20:5(5Z,8Z,11Z,14Z,17Z)/20:0); PC(20:5(5Z,8Z,11Z,14Z,17Z)/20:1(11Z)); PC(20:5(5Z,8Z,11Z,14Z,17Z)/20:2(11Z,14Z)); PC(20:5(5Z,8Z,11Z,14Z,17Z)/20:3(5Z,8Z,11Z)); PC(20:5(5Z,8Z,11Z,14Z,17Z)/20:3(8Z,11Z,14Z)); PC(20:5(5Z,8Z,11Z,14Z,17Z)/20:4(5Z,8Z,11Z,14Z)); PC(20:5(5Z,8Z,11Z,14Z,17Z)/20:4(8Z,11Z,14Z,17Z)); PC(20:5(5Z,8Z,11Z,14Z,17Z)/20:5(5Z,8Z,11Z,14Z,17Z)); PC(20:5(5Z,8Z,11Z,14Z,17Z)/22:0); PC(20:5(5Z,8Z,11Z,14Z,17Z)/22:1(13Z)); PC(20:5(5Z,8Z,11Z,14Z,17Z)/22:2(13Z,16Z)); PC(20:5(5Z,8Z,11Z,14Z,17Z)/22:4(7Z,10Z,13Z,16Z)); PC(20:5(5Z,8Z,11Z,14Z,17Z)/22:5(4Z,7Z,10Z,13Z,16Z)); PC(20:5(5Z,8Z,11Z,14Z,17Z)/22:5(7Z,10Z,13Z,16Z,19Z)); PC(20:5(5Z,8Z,11Z,14Z,17Z)/22:6(4Z,7Z,10Z,13Z,16Z,19Z)); PC(20:5(5Z,8Z,11Z,14Z,17Z)/24:0); PC(20:5(5Z,8Z,11Z,14Z,17Z)/24:1(15Z)); PC(20:5(5Z,8Z,11Z,14Z,17Z)/P-16:0); PC(20:5(5Z,8Z,11Z,14Z,17Z)/P-18:0); PC(20:5(5Z,8Z,11Z,14Z,17Z)/P-18:1(11Z)); PC(20:5(5Z,8Z,11Z,14Z,17Z)/P-18:1(9Z)); PC(22:0/14:0); PC(22:0/14:1(9Z)); PC(22:0/15:0); PC(22:0/16:0); PC(22:0/16:1(9Z)); PC(22:0/18:0); PC(22:0/18:1(11Z)); PC(22:0/18:1(9Z)); PC(22:0/18:2(9Z,12Z)); PC(22:0/18:3(6Z,9Z,12Z)); PC(22:0/18:3(9Z,12Z,15Z)); PC(22:0/18:4(6Z,9Z,12Z,15Z)); PC(22:0/20:0); PC(22:0/20:1(11Z)); PC(22:0/20:2(11Z,14Z)); PC(22:0/20:3(5Z,8Z,11Z)); PC(22:0/20:3(8Z,11Z,14Z)); PC(22:0/20:4(5Z,8Z,11Z,14Z)); PC(22:0/20:4(8Z,11Z,14Z,17Z)); PC(22:0/20:5(5Z,8Z,11Z,14Z,17Z)); PC(22:0/22:0); PC(22:0/22:1(13Z)); PC(22:0/22:2(13Z,16Z)); PC(22:0/22:4(7Z,10Z,13Z,16Z)); PC(22:0/22:5(4Z,7Z,10Z,13Z,16Z)); PC(22:0/22:5(7Z,10Z,13Z,16Z,19Z)); PC(22:0/22:6(4Z,7Z,10Z,13Z,16Z,19Z)); PC(22:0/24:0); PC(22:0/24:1(15Z)); PC(22:0/P-16:0); PC(22:0/P-18:0); PC(22:0/P-18:1(11Z)); PC(22:0/P-18:1(9Z)); PC(22:1(13Z)/14:0); PC(22:1(13Z)/14:1(9Z)); PC(22:1(13Z)/15:0); PC(22:1(13Z)/16:0); PC(22:1(13Z)/16:1(9Z)); PC(22:1(13Z)/18:0); PC(22:1(13Z)/18:1(9Z)); PC(22:1(13Z)/18:2(9Z,12Z)); PC(22:1(13Z)/18:3(6Z,9Z,12Z)); PC(22:1(13Z)/18:3(9Z,12Z,15Z)); PC(22:1(13Z)/18:4(6Z,9Z,12Z,15Z)); PC(22:1(13Z)/20:0); PC(22:1(13Z)/20:1(11Z)); PC(22:1(13Z)/20:2(11Z,14Z)); PC(22:1(13Z)/20:3(5Z,8Z,11Z)); PC(22:1(13Z)/20:3(8Z,11Z,14Z)); PC(22:1(13Z)/20:4(5Z,8Z,11Z,14Z)); PC(22:1(13Z)/20:4(8Z,11Z,14Z,17Z)); PC(22:1(13Z)/20:5(5Z,8Z,11Z,14Z,17Z)); PC(22:1(13Z)/22:0); PC(22:1(13Z)/22:1(13Z)); PC(22:1(13Z)/22:2(13Z,16Z)); PC(22:1(13Z)/22:4(7Z,10Z,13Z,16Z)); PC(22:1(13Z)/22:5(4Z,7Z,10Z,13Z,16Z)); PC(22:1(13Z)/22:5(7Z,10Z,13Z,16Z,19Z)); PC(22:1(13Z)/22:6(4Z,7Z,10Z,13Z,16Z,19Z)); PC(22:1(13Z)/24:0); PC(22:1(13Z)/24:1(15Z))